One subsystem of Path2Models BMID000000141790, a genome-scale metabolic model of Halomicrobium mukohataei (strain ATCC 700874 / DSM 12286 / JCM 9738 / NCIMB 13541): 3 reactions and 3 genes.
The model assigns no subsystems; reactions are grouped by the KEGG pathway of their KEGG reaction, so a group may be only a fragment of its pathway. Arrows are two-way because the pipeline did not curate directions.

1. L-Valine:2-oxoglutarate aminotransferase, EC 2.6.1.42, 2.6.1.6
   3-methyl-2-oxobutanoate + L-glutamate ⇌ L-valine zwitterion + 2-oxoglutarate  (intracellular)
   Genes: HMUK_RS05295 [Hmuk_1109] or HMUK_RS14195 [Hmuk_2928] or MetaCyc_GCKD_1132_MONOMER
   KEGG R01214

2. L-Isoleucine:2-oxoglutarate aminotransferase, EC 2.6.1.42, 2.6.1.67
   2-oxoglutarate + L-isoleucine zwitterion ⇌ (S)-3-methyl-2-oxovalerate + L-glutamate  (intracellular)
   Genes: HMUK_RS05295 [Hmuk_1109] or HMUK_RS14195 [Hmuk_2928] or MetaCyc_GCKD_1132_MONOMER
   KEGG R02199

3. L-Leucine:2-oxoglutarate aminotransferase, EC 2.6.1.42, 2.6.1.6, 2.6.1.67
   4-methyl-2-oxopentanoate + L-glutamate ⇌ L-leucine zwitterion + 2-oxoglutarate  (intracellular)
   Genes: HMUK_RS05295 [Hmuk_1109] or HMUK_RS14195 [Hmuk_2928] or MetaCyc_GCKD_1132_MONOMER
   KEGG R01090

Subsystem: Glucosinolate biosynthesis